ARG transport in Acinetobacter baumannii strain 470.1869
Subsystem of iCN718 strain model 470.1869, a genome-scale metabolic model of Acinetobacter baumannii strain 470.1869. It holds 3 reactions and 1 gene.

- L-Arginine [extracellular space] + H+ [extracellular space] => L-Arginine [cytosol] + H+ [cytosol]. L arganine reversible transport via proton symport, no gene assigned.
- L-Arginine [extracellular space] + ATP C10H12N5O13P3 [cytosol] + H2O [cytosol] => ADP C10H12N5O10P2 [cytosol] + L-Arginine [cytosol] + H+ [cytosol] + Phosphate [cytosol]. L-arginine transport via ABC system (EC 3.6.3.21), no gene assigned.
- L-Arginine [extracellular space] + Ornithine [cytosol] => L-Arginine [cytosol] + Ornithine [extracellular space]. Arginine/ornithine antiporter, encoded by ABAYE2872.